Exchange and demand reactions in an organism or community that the file does not name
Subsystem of Selenomonas_5 (cgj-tang/MAMBO_MCMC_run), a genome-scale metabolic model of an organism or community that the file does not name. It holds 90 reactions.

Boundary reactions, extracellular_0, both ways: met-L-ala-L; L-Valine; Ala-Leu; Gly-Cys; L-methionine R-oxide; Vitamin B12; H+; Gly-Tyr; Spermidine; Dulcose; Mn2+; K+; Cys-Gly; ala-L-glu-L; L-Methionine; D-Glucose; gly-asp-L; D-Fructose; Salicin; L-Phenylalanine; Ala-His; Gly-Leu; Na+; L-Proline; ala-L-asp-L; D-Mannitol; Phosphate; Sorbitol; Ala-Gln; L-Isoleucine; L-Leucine; HYXN; PAN; Fe2+; Cl-; BIOT; gly-glu-L; GLUM; Zn2+; PPi; Gly-Gln; gly-asn-L; Cd2+; L-Methionine S-oxide; Hg2+; Sulfate; Citrate; L-alanylglycine; N-Acetyl-D-glucosamine; Cbl; L-Tryptophan; Nitrate; Gly-Met; Glycine; Uracil; Cu2+; Pb; TRHL; D-Mannose; Sucrose; Gly-Phe; Thiamin; Urea; Putrescine; Vitamin B12r; Maltose; ala-L-Thr-L; D-Methionine; gly-pro-L; Ursin; Nitrite; L-Tyrosine; Mg; fe3; H2O; CO2; O2; Menaquinone 7; Myristic acid; ocdca; Lanosterol; Heme; Folate; Co2+; Ca2+; ddca; NADP; Riboflavin.
Boundary reactions, cytosol_0, both ways: glycogen(n-1); Biomass.